Reactions with no subsystem in an organism or community that the file does not name (part 22 of 24)
Subsystem of Mergem of CHO translated to metanetx (mergem v1.1.0) (natJimenez/eukaryo_methods), a genome-scale metabolic model of an organism or community that the file does not name. It holds 1635 reactions and 3137 genes.

reaction | equation | compartment | EC | gene rule | PMID
MNXR115861: holo-[acyl-carrier-protein] synthase | an apo-[2,3-dihydroxybenzoyl-carrier protein] + CoA → a holo-[2,3-dihydroxybenzoyl-carrier protein] + adenosine 3',5'-bisphosphate + H+ | cytosol | - | gp_EGW__ZERO____NINE____SIX____FOUR____NINE______FOUR____SIX______ONE__ or gp_EGV__NINE____TWO____EIGHT____SEVEN____FOUR______FOUR____SIX______ONE__ | -
MNXR165071: RXN-20767 | 2 a siderophore-bound Fe(III) + NADPH → 2 a siderophore-bound Fe(II) + NADP+ + H+ | cytosol | - | - | -
MNXR119038: RXN-14960 | a siderophore-bound Fe(II) + H+ → a siderophore + Fe2+ | cytosol | - | - | -
MNXR115426~: proline aminopeptidase | a peptide with an N-terminal Xaa-L-proline + H2O → a proteinogenic amino acid + a peptide with an N-terminal L-proline + H+ | cytosol | - | gp_EGW__ZERO____THREE____SIX____ZERO____FOUR______FOUR____SIX______ONE__ or gp_EGW__ZERO____FIVE____TWO____ONE____TWO______FOUR____SIX______ONE__ or gp_EGW__ZERO____SIX____SEVEN____FIVE____TWO______FOUR____SIX______ONE__ | -
MNXR164447: RXN-19772 | NADP+ [extracellular] + H+ [extracellular] + 2 E- [cytosol] → NADPH [extracellular] | several | - | - | -
MNXR114405: NADH pyrophosphatase | NADH + H2O ⇌ AMP + reduced β-nicotinamide D-ribonucleotide + 2 H+ | cytosol | - | gp_EGW__ONE____ZERO____ZERO____ZERO____ONE______FOUR____SIX______ONE__ or gp_EGW__ZERO____ZERO____ZERO____SEVEN____FOUR______FOUR____SIX______ONE__ | -
MNXR100458: ribonucleoside triphosphate phosphatase | GTP + 2 H2O → GMP + 2 phosphate + 2 H+ | cytosol | - | gp_EGW__ZERO____SIX____EIGHT____SEVEN____FOUR______FOUR____SIX______ONE__ or gp_EGW__ZERO____SEVEN____TWO____EIGHT____ONE______FOUR____SIX______ONE__ or gp_EGV__NINE____NINE____TWO____FIVE____FOUR______FOUR____SIX______ONE__ or gp_EGW__ZERO____SEVEN____TWO____EIGHT____TWO______FOUR____SIX______ONE__ or gp_EGW__ONE____ONE____SIX____ONE____EIGHT______FOUR____SIX______ONE__ or gp_EGV__NINE____SEVEN____EIGHT____SEVEN____SEVEN______FOUR____SIX______ONE__ or gp_EGV__NINE____NINE____TWO____FIVE____FIVE______FOUR____SIX______ONE__ | -
MNXR115632: gyrase | a double stranded DNA + ATP → a negatively supercoiled DNA + ADP + phosphate | cytosol | - | gp_EGW__ONE____FIVE____TWO____SEVEN____FOUR______FOUR____SIX______ONE__ or gp_EGV__NINE____THREE____ZERO____NINE____SIX______FOUR____SIX______ONE__ or gp_EGW__ZERO____ONE____TWO____SEVEN____SEVEN______FOUR____SIX______ONE__ or gp_EGW__ONE____ONE____SEVEN____ZERO____SIX______FOUR____SIX______ONE__ or gp_EGW__ONE____THREE____ZERO____THREE____EIGHT______FOUR____SIX______ONE__ or gp_EGW__ZERO____NINE____FIVE____SEVEN____TWO______FOUR____SIX______ONE__ | -
MNXR115631: DNA topoisomerase type I (single strand cut, ATP-independent) | a negatively supercoiled DNA ⇌ a relaxed DNA | cytosol | - | gp_EGW__ZERO____ONE____TWO____SEVEN____SEVEN______FOUR____SIX______ONE__ or gp_EGW__ONE____ONE____SEVEN____ZERO____SIX______FOUR____SIX______ONE__ or gp_EGV__NINE____THREE____ZERO____NINE____SIX______FOUR____SIX______ONE__ or gp_EGW__ZERO____NINE____FIVE____SEVEN____TWO______FOUR____SIX______ONE__ | -
MNXR115989: dihydrolipoyllysine-residue (3-methylbutanoyl)transferase | 3-methylbutanoyl-CoA + an [apo BCAA dehydrogenase E2 protein] N6-dihydrolipoyl-L-lysine ⇌ a [apo BCAA dehydrogenase E2 protein] N6-S-[3-methylbutanoyl]dihydrolipoyl-L-lysine + CoA | cytosol | - | gp_EGW__ZERO____FIVE____ZERO____EIGHT____ONE______FOUR____SIX______ONE__ | -
MNXR96128: ATP phosphohydrolase | ATP + 2 H2O → AMP + 2 phosphate + 2 H+ | cytosol | - | gp_EGW__ONE____FOUR____FOUR____EIGHT____THREE______FOUR____SIX______ONE__ or gp_EGW__ZERO____SEVEN____TWO____EIGHT____ONE______FOUR____SIX______ONE__ or gp_EGW__ZERO____SEVEN____TWO____EIGHT____TWO______FOUR____SIX______ONE__ or gp_EGV__NINE____SEVEN____EIGHT____SEVEN____SEVEN______FOUR____SIX______ONE__ or gp_EGW__ONE____ONE____SIX____ONE____EIGHT______FOUR____SIX______ONE__ or gp_EGV__NINE____NINE____TWO____FIVE____FIVE______FOUR____SIX______ONE__ or gp_EGV__NINE____NINE____TWO____FIVE____FOUR______FOUR____SIX______ONE__ or gp_EGV__NINE____SEVEN____FOUR____ONE____NINE______FOUR____SIX______ONE__ | -
MNXR185576: D-aminoacyl-tRNA deacylase | a D-aspartyl-[tRNAasp] + H2O → D-aspartate + tRNAasp + H+ | cytosol | - | gp_EGW__ZERO____EIGHT____THREE____ZERO____ZERO______FOUR____SIX______ONE__ or gp_EGV__NINE____FIVE____THREE____NINE____SIX______FOUR____SIX______ONE__ | -
MNXR184915: mannosyl-oligosaccharide 1,2-alpha-mannosidase | Man9GlcNAc2-[protein] (isomer 9A1,2,3B1,2,3) + 4 H2O → Man5(GlcNAc)2-[protein] (isomer 5A1,2) + 4 β-D-mannopyranose | cytosol | - | gp_EGW__ONE____FOUR____NINE____SEVEN____SIX______FOUR____SIX______ONE__ or gp_EGV__NINE____TWO____ZERO____THREE____SEVEN______FOUR____SIX______ONE__ or gp_EGW__ZERO____SEVEN____THREE____NINE____THREE______FOUR____SIX______ONE__ or gp_EGW__ONE____ZERO____SEVEN____TWO____SEVEN______FOUR____SIX______ONE__ or gp_EGW__ZERO____FIVE____EIGHT____ZERO____EIGHT______FOUR____SIX______ONE__ or gp_EGW__ZERO____THREE____FOUR____THREE____SEVEN______FOUR____SIX______ONE__ or gp_EGV__NINE____TWO____SEVEN____SEVEN____FOUR______FOUR____SIX______ONE__ or gp_EGV__NINE____FOUR____NINE____SIX____ZERO______FOUR____SIX______ONE__ or gp_EGW__ZERO____ZERO____FIVE____NINE____ZERO______FOUR____SIX______ONE__ | -
MNXR164808: cycloartanol C-4α-methyl-monooxygenase | cycloartanol + 6 a ferrocytochrome b5 + 3 dioxygen + 5 H+ → (3β,9β)-4α-demethyl-4α-carboxy-9,19-cyclolanost-3-ol + 6 a ferricytochrome b5 + 4 H2O | cytosol | - | gp_EGW__ZERO____SIX____ZERO____FIVE____SEVEN______FOUR____SIX______ONE__ or gp_EGV__NINE____TWO____SIX____THREE____SEVEN______FOUR____SIX______ONE__ | -
MNXR115421: DNA-3-methyladenine glycosylase | an alkylated DNA + H2O → a DNA containing an apurinic/apyrimidinic site + an alkylated nucleobase | cytosol | - | gp_EGW__ONE____ZERO____THREE____SEVEN____EIGHT______FOUR____SIX______ONE__ | -
MNXR151113: 3.4.21.4-RXN | a trypsin substrate + H2O → a peptide + a peptide | cytosol | - | gp_EGW__ZERO____EIGHT____NINE____EIGHT____EIGHT______FOUR____SIX______ONE__ or gp_EGV__NINE____TWO____NINE____SIX____FIVE______FOUR____SIX______ONE__ or gp_EGW__ZERO____SEVEN____THREE____ONE____EIGHT______FOUR____SIX______ONE__ or gp_EGW__ZERO____NINE____ZERO____ZERO____EIGHT______FOUR____SIX______ONE__ or gp_EGW__ZERO____FOUR____FIVE____FIVE____ZERO______FOUR____SIX______ONE__ or gp_EGW__ONE____ZERO____THREE____FOUR____FIVE______FOUR____SIX______ONE__ or gp_EGW__ZERO____EIGHT____NINE____EIGHT____SIX______FOUR____SIX______ONE__ or gp_EGW__ZERO____SEVEN____THREE____ONE____SEVEN______FOUR____SIX______ONE__ or gp_EGW__ZERO____NINE____ZERO____ZERO____SEVEN______FOUR____SIX______ONE__ or gp_EGW__ZERO____SEVEN____THREE____ONE____FOUR______FOUR____SIX______ONE__ or gp_EGW__ONE____THREE____EIGHT____TWO____ONE______FOUR____SIX______ONE__ or gp_EGW__ZERO____SEVEN____THREE____ONE____SIX______FOUR____SIX______ONE__ or gp_EGV__NINE____THREE____NINE____SEVEN____SEVEN______FOUR____SIX______ONE__ or gp_EGW__ZERO____EIGHT____NINE____EIGHT____SEVEN______FOUR____SIX______ONE__ or gp_EGW__ONE____ONE____FIVE____EIGHT____ONE______FOUR____SIX______ONE__ or gp_EGW__ZERO____EIGHT____NINE____EIGHT____FIVE______FOUR____SIX______ONE__ or gp_EGW__ZERO____SEVEN____THREE____TWO____ZERO______FOUR____SIX______ONE__ | -
MNXR101960: nicotinate riboside kinase | β-D-ribosylnicotinate + ATP ⇌ H+ + β-nicotinate D-ribonucleotide + ADP | cytosol | - | gp_EGW__ZERO____THREE____ONE____THREE____THREE______FOUR____SIX______ONE__ | -
MNXR122732: RXN-924 | NADP+ + H+ + 2 E- → NADPH | cytosol | - | - | -
MNXR165843: gamma-glutamylaminecyclotransferase | ε-(γ-L-glutamyl)-L-lysine → L-lysine + 5-oxo-L-proline | cytosol | - | gp_EGW__ZERO____NINE____THREE____SIX____SEVEN______FOUR____SIX______ONE__ | -
RXN-22777 | aldehydo-D-glucose + L-lysine → N1-(1-deoxy-D-fructos-1-yl)-L-lysine + H2O + H+ | cytosol | - | - | -
MNXR165136: RXN-20898 | aldehydo-D-glucose + L-lysine → N6-(1-deoxy-D-fructos-1-yl)-L-lysine + H2O | cytosol | - | - | -
MNXR107092: lysine N-acetyltransferase activity, acting on acetyl phosphate as donor | L-lysine + acetyl phosphate → H+ + phosphate + N6-acetyl-L-lysine | cytosol | - | gp_EGW__ZERO____NINE____NINE____FIVE____ZERO______FOUR____SIX______ONE__ or gp_EGW__ZERO____THREE____TWO____FOUR____SIX______FOUR____SIX______ONE__ or gp_EGW__ZERO____FIVE____TWO____ONE____ZERO______FOUR____SIX______ONE__ or gp_EGW__ZERO____NINE____NINE____FOUR____SIX______FOUR____SIX______ONE__ or gp_EGW__ZERO____FIVE____SEVEN____EIGHT____ONE______FOUR____SIX______ONE__ or gp_EGW__ZERO____TWO____NINE____THREE____FOUR______FOUR____SIX______ONE__ or gp_EGW__ZERO____FIVE____SIX____ZERO____NINE______FOUR____SIX______ONE__ or gp_EGW__ZERO____TWO____NINE____THREE____TWO______FOUR____SIX______ONE__ or gp_EGW__ZERO____NINE____ZERO____EIGHT____FOUR______FOUR____SIX______ONE__ or gp_EGW__ZERO____NINE____NINE____FOUR____NINE______FOUR____SIX______ONE__ or gp_EGW__ZERO____TWO____NINE____THREE____THREE______FOUR____SIX______ONE__ or gp_EGV__NINE____SIX____FOUR____TWO____FIVE______FOUR____SIX______ONE__ | -
MNXR119459: RXN-15577 | an S-alkyl-L-cysteine → an alkyl-thiol + 2-aminoprop-2-enoate | cytosol | - | - | -
MNXR148049: α fucosidase | an α-L-fucoside + H2O → an alcohol + L-fucopyranose | cytosol | - | gp_EGW__ZERO____FOUR____SEVEN____SEVEN____FIVE______FOUR____SIX______ONE__ | -
MNXR122787: RXN-9377 | L-threonine + ATP + H+ → (L-threonyl)adenylate + diphosphate | cytosol | - | - | -
MNXR115469~: 3.4.21.42-RXN | H2O + complement component protein C4 → complement component protein C4a + complement component protein C4b | cytosol | - | gp_EGV__NINE____EIGHT____FIVE____FIVE____EIGHT______FOUR____SIX______ONE__ or gp_EGV__NINE____EIGHT____FIVE____SIX____ONE______FOUR____SIX______ONE__ | -
MNXR117597: tRNA guanylyltransferase | 5'-phospho-ribonucleotide-[tRNAHis] + ATP + GTP + H2O → 5'-phospho-guanosine-ribonucleotide-[tRNAHis] + AMP + 2 diphosphate + H+ | cytosol | - | gp_EGV__NINE____ONE____SIX____SIX____ONE______FOUR____SIX______ONE__ or gp_EGW__ZERO____ONE____FOUR____ZERO____FIVE______FOUR____SIX______ONE__ | -
MNXR151135~: caspase-8 | a caspase-8 substrate + H2O → a peptide with a C-terminal L-aspartate + a peptide | cytosol | - | gp_EGV__NINE____NINE____FOUR____THREE____SEVEN______FOUR____SIX______ONE__ | -
MNXR115036: protein-arginine omega-N monomethyltransferase | S-adenosyl-L-methionine + [myelin basic protein]-L-arginine → S-adenosyl-L-homocysteine + [myelin basic protein]-Nω-methyl-arginine + H+ | cytosol | - | gp_EGV__NINE____SIX____ONE____EIGHT____ONE______FOUR____SIX______ONE__ or gp_EGW__ONE____ZERO____ZERO____EIGHT____NINE______FOUR____SIX______ONE__ or gp_EGV__NINE____EIGHT____FOUR____NINE____THREE______FOUR____SIX______ONE__ or gp_EGW__ONE____ZERO____EIGHT____SEVEN____NINE______FOUR____SIX______ONE__ or gp_EGW__ONE____ZERO____ZERO____NINE____ZERO______FOUR____SIX______ONE__ or gp_EGW__ZERO____SIX____NINE____EIGHT____EIGHT______FOUR____SIX______ONE__ or gp_EGV__NINE____EIGHT____SEVEN____ZERO____SIX______FOUR____SIX______ONE__ | -
MNXR115379: 3.2.1.50-RXN | an N-acetyl-α-D-glucosaminide + H2O → N-acetyl-D-glucosamine + a non glycosylated sugar acceptor | cytosol | - | gp_EGW__ZERO____EIGHT____ZERO____FOUR____FIVE______FOUR____SIX______ONE__ | -
MNXR115311: chondroitin N-acetylgalactosamine-6-sulfatase | a [chondroitin-sulfate] containing 6-O-sulfo-N-acetylgalactosamine + H2O → chondroitin-[core protein] + sulfate + H+ | cytosol | - | gp_EGV__NINE____FOUR____ZERO____SEVEN____THREE______FOUR____SIX______ONE__ | -
MNXR164905: glycerophosphodiester phosphodiesterase | an sn-glycero-3-phospho-N-(acyl)ethanolamine + H2O → an N-acylethanolamine + sn-glycerol 3-phosphate + H+ | cytosol | - | gp_EGW__ONE____FIVE____THREE____TWO____FOUR______FOUR____SIX______ONE__ or gp_EGW__ZERO____TWO____TWO____TWO____EIGHT______FOUR____SIX______ONE__ or gp_EGV__NINE____NINE____SIX____EIGHT____ZERO______FOUR____SIX______ONE__ or gp_EGW__ZERO____TWO____TWO____TWO____SEVEN______FOUR____SIX______ONE__ or gp_EGV__NINE____TWO____THREE____NINE____EIGHT______FOUR____SIX______ONE__ or gp_EGW__ZERO____NINE____FOUR____ONE____SEVEN______FOUR____SIX______ONE__ | -
MNXR190281: RXN-14325 | ATP + UTP + ammonia → ADP + phosphate + CTP + H+ | cytosol | - | - | -
RXN-22914 | (R)-4'-phosphopantothenate + CTP + H+ → (R)-4'-phosphopantothenoyl-cytidylate + diphosphate | cytosol | - | - | -
MNXR107827: D-ribitol-5-phosphate cytidylyltransferase | CTP + D-ribitol 5-phosphate + H+ ⇌ CDP-ribitol + diphosphate | cytosol | - | gp_EGW__ZERO____EIGHT____ONE____FIVE____THREE______FOUR____SIX______ONE__ | -
MNXR124069: CCA tRNA nucleotidyltransferase | a tRNA precursor + 2 CTP + ATP → a tRNA containing a 3' CCA end + 3 diphosphate | cytosol | - | gp_EGV__NINE____TWO____ZERO____TWO____SEVEN______FOUR____SIX______ONE__ | -
MNXR164879: phosphatidate cytidylyltransferase | CTP + a 1-acyl-2-arachidonoyl-sn-glycerol 3-phosphate + H+ → a CDP-1-acyl-2-arachidonoyl-glycerol + diphosphate | cytosol | - | gp_EGV__NINE____TWO____FOUR____ZERO____TWO______FOUR____SIX______ONE__ or gp_EGV__NINE____FIVE____ONE____ONE____FIVE______FOUR____SIX______ONE__ or gp_EGW__ZERO____TWO____FOUR____SEVEN____TWO______FOUR____SIX______ONE__ | -
MNXR123378: RXN0-7080 | CTP + 2 hydroxyl radical → 5-hydroxy-CTP + H2O | cytosol | - | - | -
MNXR123276: CTP:2,3,4-saturated L-phosphatidate cytidylyltransferase | CTP + a 2,3,4-saturated 1,2-diacyl-sn-glycerol 3-phosphate + H+ → diphosphate + a CDP-2,3,4-saturated-diacylglycerol | cytosol | - | gp_EGV__NINE____TWO____FOUR____ZERO____TWO______FOUR____SIX______ONE__ or gp_EGV__NINE____FIVE____ONE____ONE____FIVE______FOUR____SIX______ONE__ or gp_EGW__ZERO____TWO____FOUR____SEVEN____TWO______FOUR____SIX______ONE__ | -
MNXR192999: bifunctional uracil DNA glycosylase (G:U specific) | a uracil in DNA (I) + H2O → a [DNA]-3'-α,β-unsaturated aldehyde + a 5'-phospho-[DNA] + uracil + H+ | cytosol | - | gp_EGW__ZERO____THREE____SEVEN____EIGHT____FOUR______FOUR____SIX______ONE__ or gp_EGW__ZERO____FIVE____NINE____ONE____NINE______FOUR____SIX______ONE__ or gp_EGW__ZERO____TWO____THREE____ONE____FOUR______FOUR____SIX______ONE__ or gp_EGW__ONE____THREE____ONE____THREE____NINE______FOUR____SIX______ONE__ or gp_EGW__ONE____ZERO____THREE____FIVE____SIX______FOUR____SIX______ONE__ or gp_EGW__ZERO____FOUR____FOUR____FOUR____SIX______FOUR____SIX______ONE__ or gp_EGW__ONE____TWO____EIGHT____TWO____FOUR______FOUR____SIX______ONE__ or gp_EGW__ZERO____TWO____TWO____THREE____ONE______FOUR____SIX______ONE__ or gp_EGW__ZERO____SIX____ONE____EIGHT____EIGHT______FOUR____SIX______ONE__ or gp_EGW__ZERO____FOUR____FOUR____SIX____ONE______FOUR____SIX______ONE__ or gp_EGW__ZERO____NINE____FOUR____EIGHT____FOUR______FOUR____SIX______ONE__ | -
MNXR112121: RXN-13181 | N-acetyl-4-O-acetylneuraminate + H2O → N-acetylneuraminate + H+ + acetate | cytosol | - | gp_EGV__NINE____SEVEN____NINE____FIVE____TWO______FOUR____SIX______ONE__ | -
MNXR151129: 3.4.22.53-RXN | a calpain-2 substrate + H2O → 2 a peptide + 2 H+ | cytosol | - | gp_EGV__NINE____TWO____FIVE____ONE____ONE______FOUR____SIX______ONE__ or gp_EGV__NINE____TWO____FIVE____ONE____FIVE______FOUR____SIX______ONE__ or gp_EGW__ZERO____THREE____THREE____FIVE____SEVEN______FOUR____SIX______ONE__ or gp_EGW__ONE____FIVE____ZERO____SIX____SIX______FOUR____SIX______ONE__ or gp_EGV__NINE____SEVEN____TWO____THREE____FOUR______FOUR____SIX______ONE__ | -
MNXR122586: orcinol O-methyltransferase | S-adenosyl-L-methionine + orcinol → H+ + 3-methoxy-5-hydroxytoluene + S-adenosyl-L-homocysteine | cytosol | - | gp_EGW__ONE____FOUR____THREE____SIX____ONE______FOUR____SIX______ONE__ or gp_EGW__ONE____FOUR____THREE____SIX____TWO______FOUR____SIX______ONE__ or gp_EGV__NINE____SEVEN____FIVE____NINE____FIVE______FOUR____SIX______ONE__ | -
MNXR115470: rhomboid protease | H2O + type-1 transmembrane proteins → cleaved type-1 transmembrane proteins | cytosol | - | gp_EGV__NINE____TWO____FIVE____SEVEN____ONE______FOUR____SIX______ONE__ or gp_EGV__NINE____FOUR____THREE____SIX____SIX______FOUR____SIX______ONE__ | -
MNXR189976: ganglioside GA2 α-2,3-sialyltransferase | CMP-N-acetyl-β-neuraminate + a ganglioside GA2 → a ganglioside GM2 + CMP + H+ | cytosol | - | gp_EGW__ONE____TWO____FOUR____THREE____TWO______FOUR____SIX______ONE__ | -
MNXR121566: ganglioside GM2 α-2,8-sialyltransferase | CMP-N-acetyl-β-neuraminate + a ganglioside GM2 → a ganglioside GD2 + CMP + H+ | cytosol | - | gp_EGW__ZERO____ZERO____FIVE____SIX____TWO______FOUR____SIX______ONE__ or gp_EGW__ZERO____TWO____ZERO____FIVE____FOUR______FOUR____SIX______ONE__ | -
MNXR187649: RXN-19554 | S-(5-hydroxypentan-3-yl)-L-cysteine + H2O → 3-sulfanylpentan-1-ol + pyruvate + ammonium | cytosol | - | gp_EGW__ZERO____FIVE____THREE____ZERO____FOUR______FOUR____SIX______ONE__ or gp_EGW__ZERO____EIGHT____SEVEN____FIVE____ZERO______FOUR____SIX______ONE__ or gp_EGW__ONE____FOUR____ONE____SIX____FIVE______FOUR____SIX______ONE__ | -
MNXR115720: sulfuric ester hydrolase | an aryl sulfate + H2O → a phenol + sulfate + H+ | cytosol | - | gp_EGW__ZERO____NINE____TWO____SEVEN____FOUR______FOUR____SIX______ONE__ or gp_EGW__ONE____ONE____NINE____FIVE____TWO______FOUR____SIX______ONE__ or gp_EGW__ZERO____NINE____NINE____FOUR____ZERO______FOUR____SIX______ONE__ or gp_EGW__ZERO____NINE____NINE____THREE____NINE______FOUR____SIX______ONE__ or gp_EGW__ZERO____SIX____NINE____SEVEN____ZERO______FOUR____SIX______ONE__ or gp_EGW__ZERO____FOUR____TWO____ONE____EIGHT______FOUR____SIX______ONE__ or gp_EGV__NINE____SEVEN____SIX____SIX____ONE______FOUR____SIX______ONE__ or gp_EGW__ONE____FOUR____FIVE____FOUR____ZERO______FOUR____SIX______ONE__ or gp_EGV__NINE____FOUR____ZERO____SEVEN____THREE______FOUR____SIX______ONE__ or gp_EGV__NINE____FIVE____SIX____THREE____SIX______FOUR____SIX______ONE__ or gp_EGW__ONE____TWO____SEVEN____EIGHT____SIX______FOUR____SIX______ONE__ or gp_EGV__NINE____FOUR____SIX____EIGHT____SIX______FOUR____SIX______ONE__ or gp_EGV__NINE____EIGHT____FOUR____ZERO____ONE______FOUR____SIX______ONE__ | -
MNXR110497: RXN-11784 | cadaverine + H2O + dioxygen → 5-aminopentanal + ammonium + hydrogen peroxide | cytosol | - | gp_EGW__ONE____FOUR____SEVEN____TWO____ZERO______FOUR____SIX______ONE__ or gp_EGV__NINE____NINE____TWO____NINE____NINE______FOUR____SIX______ONE__ or gp_EGV__NINE____ONE____NINE____SEVEN____FOUR______FOUR____SIX______ONE__ or gp_EGW__ONE____ONE____SEVEN____NINE____ZERO______FOUR____SIX______ONE__ | -
MNXR117598: RXN-12503 | 5'-phospho-ribonucleotide-[tRNAHis] + ATP + H+ → 5'-(5'-diphosphoadenosine)-ribonucleotide-[tRNAHis] + diphosphate | cytosol | - | - | -
MNXR117599: RXN-12504 | 5'-(5'-diphosphoadenosine)-ribonucleotide-[tRNAHis] + GTP → 5'-triphospho-guanosine-ribonucleotide-[tRNAHis] + AMP + H+ | cytosol | - | - | -
MNXR164521: RXN-19968 | 5'-triphospho-guanosine-ribonucleotide-[tRNAHis] + H2O → 5'-phospho-guanosine-ribonucleotide-[tRNAHis] + diphosphate + H+ | cytosol | - | - | -
MNXR117194: RNA (cytosine38-C5)-methyltransferase | S-adenosyl-L-methionine + a cytosine38 in tRNA → a 5-methylcytosine38 in tRNA + S-adenosyl-L-homocysteine + H+ | cytosol | - | gp_EGW__ZERO____TWO____ZERO____FIVE____SIX______FOUR____SIX______ONE__ | -
MNXR164885: diacylglycerol cholinephosphotransferase | an 1-acyl-2-arachidonoyl-sn-glycerol + CDP-choline → a 1-acyl-2-arachidonoyl-phosphatidylcholine + CMP + H+ | cytosol | - | gp_EGW__ZERO____THREE____FIVE____THREE____SIX______FOUR____SIX______ONE__ or gp_EGV__NINE____THREE____THREE____ONE____THREE______FOUR____SIX______ONE__ or gp_EGW__ZERO____TWO____FOUR____SEVEN____TWO______FOUR____SIX______ONE__ | -
MNXR164884: N-acylphosphatidylethanolamine-specific phospholipase D | a 1-acyl-2-arachidonoyl-phosphatidylcholine + H2O → a 1-acyl-2-arachidonoyl-sn-glycerol 3-phosphate + choline + H+ | cytosol | - | gp_EGV__NINE____FOUR____NINE____ZERO____FIVE______FOUR____SIX______ONE__ or gp_EGW__ZERO____FIVE____FOUR____FIVE____FOUR______FOUR____SIX______ONE__ or gp_EGV__NINE____FOUR____THREE____ONE____FOUR______FOUR____SIX______ONE__ or gp_EGW__ZERO____ZERO____ZERO____ONE____ZERO______FOUR____SIX______ONE__ or gp_EGV__NINE____TWO____SEVEN____EIGHT____ZERO______FOUR____SIX______ONE__ or gp_EGW__ZERO____THREE____FIVE____SEVEN____ONE______FOUR____SIX______ONE__ or gp_EGV__NINE____NINE____ZERO____NINE____FOUR______FOUR____SIX______ONE__ or gp_EGW__ZERO____SIX____FOUR____ZERO____EIGHT______FOUR____SIX______ONE__ | -
MNXR96331: biotinidase | biocytin + H2O → biotin + L-lysine | cytosol | - | gp_EGW__ZERO____FIVE____THREE____EIGHT____SIX______FOUR____SIX______ONE__ or gp_EGW__ZERO____FIVE____THREE____EIGHT____FIVE______FOUR____SIX______ONE__ or gp_EGV__NINE____THREE____ONE____FIVE____NINE______FOUR____SIX______ONE__ | -
MNXR122163: D-lysine oxidase | D-lysine + H2O + dioxygen → 6-amino-2-oxohexanoate + ammonium + hydrogen peroxide | cytosol | - | gp_EGW__ONE____ZERO____SIX____TWO____SIX______FOUR____SIX______ONE__ | -
MNXR122198: RXN-8243 | 6-amino-2-oxohexanoate + hydrogen peroxide → 5-aminopentanoate + CO2 + H2O | cytosol | - | - | -
MNXR192917: RXN-21162 | 4α-methyl-5α-cholest-7-en-3β-ol + 2 a ferrocytochrome b5 + dioxygen + 2 H+ → 4α-methylhydroxy-5α-cholest-7-en-3β-ol + 2 a ferricytochrome b5 + H2O | cytosol | - | - | -
MNXR104761: dTDP-glucose 4,6-dehydratase | dTDP-α-D-glucose ⇌ H2O + dTDP-4-dehydro-6-deoxy-α-D-glucopyranose | cytosol | - | gp_EGV__NINE____FOUR____FOUR____FOUR____TWO______FOUR____SIX______ONE__ | -
MNXR121556: β-galactoside α-2,6-sialyltransferase | CMP-N-acetyl-β-neuraminate + a β-D-galactoside → an N-acetyl-α-neuraminyl-2,6-β-D-galactosyl-R + CMP + H+ | cytosol | - | gp_EGW__ZERO____ONE____NINE____EIGHT____ONE______FOUR____SIX______ONE__ or gp_EGV__NINE____EIGHT____EIGHT____ONE____EIGHT______FOUR____SIX______ONE__ | -
MNXR104316: β L-selenocystathionase | L-selenocystathionine + H2O → seleno-L-homocysteine + pyruvate + ammonium | cytosol | - | gp_EGW__ONE____FOUR____ONE____SIX____FIVE______FOUR____SIX______ONE__ or gp_EGW__ZERO____EIGHT____SEVEN____FIVE____ZERO______FOUR____SIX______ONE__ or gp_EGW__ZERO____FIVE____THREE____ZERO____FOUR______FOUR____SIX______ONE__ | -
MNXR151128: 3.4.22.52-RXN | a calpain-1 substrate + H2O → 2 a peptide + 2 H+ | cytosol | - | gp_EGV__NINE____TWO____FIVE____ONE____FIVE______FOUR____SIX______ONE__ or gp_EGV__NINE____TWO____FIVE____ONE____ONE______FOUR____SIX______ONE__ or gp_EGW__ZERO____THREE____THREE____FIVE____SEVEN______FOUR____SIX______ONE__ or gp_EGW__ONE____FIVE____ZERO____SIX____SIX______FOUR____SIX______ONE__ or gp_EGV__NINE____SEVEN____TWO____THREE____FOUR______FOUR____SIX______ONE__ | -
MNXR118244: N-acyl-aromatic-L-amino-acid amidohydrolase | an N-acylated aromatic-L-amino acid + H2O → a carboxylate + an aromatic L-amino acid | cytosol | - | gp_EGW__ONE____TWO____THREE____SIX____FIVE______FOUR____SIX______ONE__ | -
MNXR115498~: 3.4.24.16-RXN | H2O + an oligopeptide → 2 a peptide | cytosol | - | gp_EGW__ZERO____THREE____ONE____FOUR____FOUR______FOUR____SIX______ONE__ or gp_EGW__ZERO____THREE____ZERO____SEVEN____ZERO______FOUR____SIX______ONE__ | -
MNXR123055: 5-chloro-trans-dienelactone hydrolase | 5-chloro-trans-dienelactone + H2O → 5-chloromaleylacetate + H+ | cytosol | - | gp_EGW__ZERO____FIVE____TWO____TWO____SEVEN______FOUR____SIX______ONE__ | -
MNXR192919: RXN-21164 | 4α-formyl-5α-cholest-7-en-3β-ol + 2 a ferrocytochrome b5 + dioxygen + H+ → 4α-carboxy-5α-cholest-7-en-3β-ol + 2 a ferricytochrome b5 + H2O | cytosol | - | - | -
MNXR122040: ceramide kinase | a dihydroceramide + ATP ⇌ a dihydroceramide 1-phosphate + ADP + H+ | cytosol | - | gp_EGV__NINE____FOUR____TWO____FOUR____THREE______FOUR____SIX______ONE__ or gp_EGV__NINE____NINE____THREE____SEVEN____SEVEN______FOUR____SIX______ONE__ | -
MNXR148693: trans-3-hydroxy-L-proline dehydratase | trans-3-hydroxy-L-proline ⇌ 1-pyrroline-2-carboxylate + H2O + H+ | cytosol | - | gp_EGW__ZERO____FIVE____SEVEN____SEVEN____THREE______FOUR____SIX______ONE__ | -
MNXR115118: 2.4.1.198-RXN | UDP-N-acetyl-α-D-glucosamine + a 1-phosphatidyl-1D-myo-inositol → a 6-(N-acetyl-α-D-glucosaminyl)-1-phosphatidyl-1D-myo-inositol + UDP + H+ | cytosol | - | gp_EGW__ZERO____FIVE____SEVEN____ONE____FOUR______FOUR____SIX______ONE__ or gp_EGW__ZERO____ONE____SIX____SIX____THREE______FOUR____SIX______ONE__ or gp_EGW__ZERO____FIVE____SEVEN____ONE____THREE______FOUR____SIX______ONE__ | -
MNXR152768: 3.1.1.69-RXN | a 6-(N-acetyl-α-D-glucosaminyl)-1-phosphatidyl-1D-myo-inositol + H2O → a 6-(α-D-glucosaminyl)-1-phosphatidyl-1D-myo-inositol + acetate | cytosol | - | gp_EGW__ZERO____ONE____THREE____ZERO____TWO______FOUR____SIX______ONE__ | -
MNXR115948: GLYCOPROTEIN-PHOSPHOLIPASE-D-RXN | a 6-(α-D-glucosaminyl)-1-phosphatidyl-1D-myo-inositol + H2O → a phosphatidate + 1-(2-amino-2-deoxy-α-D-glucopyranosyl)-1D-myo-inositol + H+ | cytosol | - | gp_EGV__NINE____FOUR____THREE____ONE____FOUR______FOUR____SIX______ONE__ | -
MNXR115628: protein disulfide isomerase | a protein with incorrect disulfide bonds → a protein with correct disulfide bonds | cytosol | - | gp_EGW__ZERO____SIX____TWO____FIVE____EIGHT______FOUR____SIX______ONE__ or gp_EGW__ZERO____FOUR____THREE____SIX____ONE______FOUR____SIX______ONE__ or gp_EGV__NINE____SEVEN____TWO____ZERO____SIX______FOUR____SIX______ONE__ or gp_EGW__ONE____THREE____ZERO____FIVE____TWO______FOUR____SIX______ONE__ or gp_EGW__ZERO____TWO____FOUR____EIGHT____SEVEN______FOUR____SIX______ONE__ or gp_EGW__ZERO____TWO____ONE____FOUR____ZERO______FOUR____SIX______ONE__ or gp_EGV__NINE____THREE____ZERO____EIGHT____THREE______FOUR____SIX______ONE__ or gp_EGW__ONE____TWO____SEVEN____SIX____EIGHT______FOUR____SIX______ONE__ or gp_EGW__ZERO____EIGHT____FOUR____EIGHT____ONE______FOUR____SIX______ONE__ or gp_EGV__NINE____SIX____SEVEN____FIVE____EIGHT______FOUR____SIX______ONE__ or gp_EGV__NINE____SIX____THREE____TWO____FIVE______FOUR____SIX______ONE__ or gp_EGV__NINE____THREE____ONE____EIGHT____TWO______FOUR____SIX______ONE__ or gp_EGV__NINE____THREE____FIVE____EIGHT____SEVEN______FOUR____SIX______ONE__ or gp_EGW__ONE____TWO____NINE____SEVEN____ONE______FOUR____SIX______ONE__ or gp_EGW__ONE____ZERO____ONE____FIVE____ZERO______FOUR____SIX______ONE__ or gp_EGW__ZERO____EIGHT____FIVE____THREE____EIGHT______FOUR____SIX______ONE__ or gp_EGW__ZERO____ONE____NINE____ONE____THREE______FOUR____SIX______ONE__ or gp_EGV__NINE____ONE____SIX____FIVE____NINE______FOUR____SIX______ONE__ or gp_EGV__NINE____SIX____FOUR____ONE____FOUR______FOUR____SIX______ONE__ | -
MNXR164409: menaquinone-4 ω-hydroxylase | menaquinone-4 + 3 a reduced [NADPH-hemoprotein reductase] + 3 dioxygen → ω-carboxymenaquinone-4 + 3 an oxidized [NADPH-hemoprotein reductase] + 4 H2O + H+ | cytosol | - | gp_EGV__NINE____FIVE____FOUR____NINE____SIX______FOUR____SIX______ONE__ or gp_EGV__NINE____SEVEN____FIVE____TWO____SIX______FOUR____SIX______ONE__ or gp_EGV__NINE____FIVE____FOUR____NINE____TWO______FOUR____SIX______ONE__ or gp_EGV__NINE____FIVE____FOUR____NINE____THREE______FOUR____SIX______ONE__ or gp_EGV__NINE____FOUR____FIVE____FIVE____EIGHT______FOUR____SIX______ONE__ or gp_EGV__NINE____FOUR____FIVE____FIVE____SIX______FOUR____SIX______ONE__ or gp_EGV__NINE____FIVE____FIVE____ZERO____ONE______FOUR____SIX______ONE__ or gp_EGV__NINE____FIVE____FOUR____NINE____ONE______FOUR____SIX______ONE__ or gp_EGV__NINE____FOUR____FIVE____FIVE____FIVE______FOUR____SIX______ONE__ or gp_EGV__NINE____FOUR____FIVE____FIVE____SEVEN______FOUR____SIX______ONE__ or gp_EGV__NINE____FOUR____FIVE____FIVE____NINE______FOUR____SIX______ONE__ or gp_EGV__NINE____FIVE____FOUR____NINE____FOUR______FOUR____SIX______ONE__ | -
MNXR114936: 5β-cholestane-3α,7α-diol 12α-hydroxylase | 5β-cholestane-3α,7α-diol + a reduced [NADPH-hemoprotein reductase] + dioxygen → 5β-cholestane-3α,7α,12α-triol + an oxidized [NADPH-hemoprotein reductase] + H2O | cytosol | - | gp_EGW__ZERO____FOUR____ZERO____NINE____FOUR______FOUR____SIX______ONE__ | -
MNXR114441: 5-β-cholestane-3α,7α,12α-triol 27-hydroxylase | 5β-cholestane-3α,7α,12α-triol + 6 a reduced adrenodoxin + 5 H+ + 3 dioxygen → (25R)-3α,7α,12α-trihydroxy-5β-cholestan-26-oate + 6 an oxidized adrenodoxin + 4 H2O | cytosol | - | gp_EGW__ZERO____THREE____SEVEN____THREE____SEVEN______FOUR____SIX______ONE__ or gp_EGW__ZERO____TWO____TWO____NINE____ZERO______FOUR____SIX______ONE__ | -
MNXR113525: adrenodoxin-NADP+ reductase | 2 an oxidized adrenodoxin + NADPH → 2 a reduced adrenodoxin + NADP+ + H+ | cytosol | - | gp_EGV__NINE____TWO____THREE____SEVEN____THREE______FOUR____SIX______ONE__ | -
MNXR147775: steroid 11β-monooxygenase | a steroid + 2 a reduced adrenodoxin + dioxygen + 2 H+ → an 11-β-hydroxysteroid + 2 an oxidized adrenodoxin + H2O | cytosol | - | gp_EGW__ONE____ONE____ONE____ZERO____EIGHT______FOUR____SIX______ONE__ or gp_EGW__ONE____THREE____NINE____NINE____NINE______FOUR____SIX______ONE__ | -
MNXR108017: 11-beta-hydroxysteroid dehydrogenase [NAD(P)] | an 11-β-hydroxysteroid + NADP+ ⇌ an 11-oxosteroid + NADPH + H+ | cytosol | - | gp_EGW__ZERO____SEVEN____NINE____NINE____TWO______FOUR____SIX______ONE__ or gp_EGV__NINE____SEVEN____ZERO____FOUR____FOUR______FOUR____SIX______ONE__ | -
MNXR107693: Cholesterol side-chain cleavage enzyme, mitochondrial | cholesterol + 3 dioxygen + 6 a reduced adrenodoxin + 6 H+ → pregnenolone + 4-methylpentanal + 4 H2O + 6 an oxidized adrenodoxin | cytosol | - | gp_EGW__ZERO____TWO____ONE____ZERO____FIVE______FOUR____SIX______ONE__ | -
MNXR118264: 5β-cholestane-3α,7α-diol 26-monooxygenase | 5β-cholestane-3α,7α-diol + 6 a reduced adrenodoxin + 5 H+ + 3 dioxygen → (25R)-3α,7α-dihydroxy-5-β-cholestanate + 6 an oxidized adrenodoxin + 4 H2O | cytosol | - | gp_EGW__ZERO____THREE____SEVEN____THREE____SEVEN______FOUR____SIX______ONE__ or gp_EGW__ZERO____TWO____TWO____NINE____ZERO______FOUR____SIX______ONE__ | -
MNXR115193: G protein-coupled receptor kinase | ATP + a G protein-coupled receptor ⇌ ADP + a phosphorylated G protein-coupled receptor | cytosol | - | gp_EGW__ONE____FOUR____NINE____SEVEN____NINE______FOUR____SIX______ONE__ or gp_EGW__ZERO____SEVEN____ONE____EIGHT____TWO______FOUR____SIX______ONE__ or gp_EGW__ONE____ONE____NINE____SIX____SIX______FOUR____SIX______ONE__ or gp_EGV__NINE____EIGHT____FIVE____SEVEN____ZERO______FOUR____SIX______ONE__ or gp_EGW__ONE____ONE____ZERO____TWO____SEVEN______FOUR____SIX______ONE__ or gp_EGV__NINE____SIX____FOUR____SEVEN____SIX______FOUR____SIX______ONE__ or gp_EGV__NINE____TWO____EIGHT____FIVE____SEVEN______FOUR____SIX______ONE__ or gp_EGW__ZERO____FIVE____FIVE____SIX____TWO______FOUR____SIX______ONE__ or gp_EGW__ONE____TWO____THREE____NINE____TWO______FOUR____SIX______ONE__ or gp_EGW__ZERO____SEVEN____NINE____FOUR____ZERO______FOUR____SIX______ONE__ or gp_EGV__NINE____ONE____SEVEN____ONE____ONE______FOUR____SIX______ONE__ or gp_EGW__ONE____ZERO____SIX____THREE____SEVEN______FOUR____SIX______ONE__ | -
MNXR164276: cobinamide adenosyltransferase | 2 ATP + 2 cob(II)yrinate a,c-diamide + a [reduced flavoprotein] → 2 adenosyl-cob(III)yrinate a,c-diamide + 2 triphosphate + an [oxidized flavoprotein] | cytosol | - | gp_EGW__ONE____ZERO____SIX____ONE____SIX______FOUR____SIX______ONE__ | -
MNXR100412~: glycerophosphodiester phosphodiesterase | glycerophosphoserine + H2O → sn-glycerol 3-phosphate + L-serine + H+ | cytosol | - | gp_EGW__ONE____FIVE____THREE____TWO____FOUR______FOUR____SIX______ONE__ or gp_EGW__ZERO____TWO____TWO____TWO____EIGHT______FOUR____SIX______ONE__ or gp_EGV__NINE____NINE____SIX____EIGHT____ZERO______FOUR____SIX______ONE__ or gp_EGW__ZERO____TWO____TWO____TWO____SEVEN______FOUR____SIX______ONE__ or gp_EGW__ZERO____NINE____FOUR____ONE____SEVEN______FOUR____SIX______ONE__ or gp_EGV__NINE____TWO____THREE____NINE____EIGHT______FOUR____SIX______ONE__ | -
MNXR148638: UDP-N-acetylglucosamine-lysosomal-enzyme N-acetylglucosaminephosphotransferase | UDP-N-acetyl-α-D-glucosamine + an α-D-Man-(1→2)-α-D-Man-(1→2)-α-D-Man-(1→3)-[α-D-Man-(1→2)-α-D-Man-(1→3)-[α-D-Man-(1→6)]-α-D-Man-(1→6)]-β-D-Man-(1→4)-β-D-GlcNAc-(1→4)-α-D-GlcNAc-L-asparaginyl-[lysosomal protein] → an α-D-GlcNAc-(phospho)-6-α-D-Man-(1→2)-α-D-Man-(1→2)-α-D-Man-(1→3)-[α-D-Man-(1→2)-α-D-Man-(1→3)-[α-D-Man-(1→6)]-α-D-Man-(1→6)]-β-D-Man-(1→4)-β-D-GlcNAc-(1→4)-α-D-GlcNAc-L-asparaginyl-[lysosomal protein] + UMP + H+ | cytosol | - | gp_EGV__NINE____NINE____ONE____ZERO____FOUR______FOUR____SIX______ONE__ or gp_EGV__NINE____THREE____THREE____ONE____TWO______FOUR____SIX______ONE__ | -
MNXR139959: 3.1.4.45-RXN | an α-D-GlcNAc-(phospho)-6-α-D-Man-(1→2)-α-D-Man-(1→2)-α-D-Man-(1→3)-[α-D-Man-(1→2)-α-D-Man-(1→3)-[α-D-Man-(1→6)]-α-D-Man-(1→6)]-β-D-Man-(1→4)-β-D-GlcNAc-(1→4)-α-D-GlcNAc-L-asparaginyl-[lysosomal protein] + H2O → a 3-phospho-α-D-Man-(1→2)-α-D-Man-(1→2)-α-D-Man-(1→3)-[α-D-Man-(1→2)-α-D-Man-(1→3)-[α-D-Man-(1→6)]-α-D-Man-(1→6)]-β-D-Man-(1→4)-β-D-GlcNAc-(1→4)-α-D-GlcNAc-L-asparaginyl-[lysosomal protein] + N-acetyl-β-D-glucosamine + H+ | cytosol | - | gp_EGW__ONE____ZERO____FIVE____SEVEN____ONE______FOUR____SIX______ONE__ | -
MNXR95851: THREOSPON-RXN | L-2-amino-3-oxobutanoate + H+ → aminoacetone + CO2 | cytosol | - | - | -
MNXR184558: S-(1-hydroxyhexan-3-yl)-L-cysteine β-lyase | S-(1-hydroxyhexan-3-yl)-L-cysteine + H2O → 3-sulfanylhexan-1-ol + pyruvate + ammonium | cytosol | - | gp_EGW__ZERO____FIVE____THREE____ZERO____FOUR______FOUR____SIX______ONE__ or gp_EGW__ZERO____EIGHT____SEVEN____FIVE____ZERO______FOUR____SIX______ONE__ or gp_EGW__ONE____FOUR____ONE____SIX____FIVE______FOUR____SIX______ONE__ | -
MNXR149846: cobinamide adenosyltransferase | 2 ATP + 2 cob(II)inamide + a [reduced flavoprotein] → 2 adenosylcobinamide + 2 triphosphate + an [oxidized flavoprotein] | cytosol | - | gp_EGW__ONE____ZERO____SIX____ONE____SIX______FOUR____SIX______ONE__ | -
MNXR117670: ethanol—long-chain acyl CoA acyltransferase | a long-chain fatty acyl-CoA + ethanol → a long-chain acyl ethyl ester + CoA | cytosol | - | gp_EGV__NINE____TWO____THREE____ONE____EIGHT______FOUR____SIX______ONE__ or gp_EGV__NINE____SIX____NINE____EIGHT____TWO______FOUR____SIX______ONE__ or gp_EGV__NINE____TWO____SEVEN____ZERO____EIGHT______FOUR____SIX______ONE__ or gp_EGV__NINE____NINE____TWO____FIVE____THREE______FOUR____SIX______ONE__ | -
3.1.13.1-RXN: exoribonuclease II | RNase II degradation substrate mRNA + H2O → a nucleoside 5'-monophosphate | cytosol | - | gp_EGW__ONE____THREE____SEVEN____FOUR____ZERO______FOUR____SIX______ONE__ | -
MNXR118497: RXN-14049 | L-homoserine → (Z)-2-aminobutenoate + H2O | cytosol | - | - | -